Squalene and cholesterol synthesis in Lactobacillus paracasei BD II
Subsystem of AGORA2 Lactobacillus paracasei BD II, a genome-scale metabolic model of Lactobacillus paracasei BD II, version 2.01. It holds 6 reactions and 10 genes.
Reactions are grouped by the subsystem they have in other AGORA2 strains.

1. Hydroxymethylglutaryl CoA reductase (ir), EC 1.1.1.88
   2 H+ + Hydroxymethylglutaryl-CoA + 2 NADH => CoA + (R)-mevalonate + 2 NAD+  (cytoplasm)
   Genes: LCBD_RS09735
   MetaNetX MNXR14942

2. Mevalonate Kinase (ATP) Cytosol
   ATP + (R)-mevalonate => (R)-5-phosphonatomevalonate(3-) + ADP + H+  (cytoplasm)
   Genes: LCBD_RS08320 or WP_003598782.1
   MetaNetX MNXR3507

3. Phosphomevalonate Kinase, Cytosol
   (R)-5-phosphonatomevalonate(3-) + ATP => (R)-5-Diphosphomevalonate + ADP  (cytoplasm)
   Genes: WP_003564536.1 or LCBD_RS06125
   MetaNetX MNXR69766

4. Diphosphomevalonate Decarboxylase, Cytosol
   (R)-5-Diphosphomevalonate + ATP => ADP + CO2 + Isopentenyl diphosphate + phosphate  (cytoplasm)
   Genes: WP_003598783.1 or LCBD_RS08325
   MetaNetX MNXR68753

5. Isopentenyl-Diphosphate D-Isomerase, EC 5.3.3.2
   Isopentenyl diphosphate <=> Dimethylallyl diphosphate  (cytoplasm)
   Genes: LCBD_RS08330
   Rhea 23287; KEGG R01123; MetaNetX MNXR100796

6. Hydroxymethylglutaryl CoA synthase, EC 2.3.3.10
   CoA + H+ + Hydroxymethylglutaryl-CoA <=> Acetoacetyl-CoA + Acetyl-CoA + H2O  (cytoplasm)
   Genes: WP_003575996.1 or LCBD_RS09730
   MetaNetX MNXR100660